Pathway: Alanine, aspartate and glutamate metabolism - Zymomonas mobilis subsp. mobilis ZM4
KEGG pathway zmo00250
Organism: Zymomonas mobilis subsp. mobilis ZM4 (Prokaryotes > Bacteria > Alphaproteobacteria > Zymomonas)
The steps and any description are KEGG's general ones. This genome's genes are matched to them by orthology.
Class: Metabolism > Amino acid metabolism

Reactions
  Succinate semialdehyde => Succinate. Succinate semialdehyde + NAD+ + H2O <=> Succinate + NADH + H+ (R00713, EC 1.2.1.16). Catalysed by succinate-semialdehyde dehydrogenase / glutarate-semialdehyde dehydrogenase: ZMO1754.
  Succinate semialdehyde => Succinate. Succinate semialdehyde + NADP+ + H2O <=> Succinate + NADPH + H+ (R00714, EC 1.2.1.16, 1.2.1.79). Catalysed by succinate-semialdehyde dehydrogenase / glutarate-semialdehyde dehydrogenase: ZMO1754.
  L-Glutamate <=> Ammonia + 2-Oxoglutarate. L-Glutamate + NADP+ + H2O <=> 2-Oxoglutarate + Ammonia + NADPH + H+ (R00248, EC 1.4.1.13). Catalysed by glutamate synthase (NADPH) large chain: ZMO1117; glutamate synthase (NADPH) small chain: ZMO1116.
  L-Glutamine + 2-Oxoglutarate => L-Glutamate. 2 L-Glutamate + NADP+ <=> L-Glutamine + 2-Oxoglutarate + NADPH + H+ (R00114, EC 1.4.1.13). Catalysed by glutamate synthase (NADPH) large chain: ZMO1117; glutamate synthase (NADPH) small chain: ZMO1116.
  L-Glutamate => L-Glutamine. ATP + L-Glutamate + Ammonia <=> ADP + Orthophosphate + L-Glutamine (R00253, EC 6.3.1.2). Catalysed by glutamine synthetase: ZMO0493.
  L-Glutamine => Ammonia + L-Glutamate. L-Glutamine + H2O <=> L-Glutamate + Ammonia (R00256, EC 3.5.1.2, 6.3.5.5). Catalysed by carbamoyl-phosphate synthase small subunit: ZMO1618; phosphoribosylformylglycinamidine synthase subunit PurQ / glutaminase: ZMO1532.
  L-Glutamine => Carbamoyl phosphate. 2 ATP + L-Glutamine + HCO3- + H2O <=> 2 ADP + Orthophosphate + L-Glutamate + Carbamoyl phosphate (R00575, EC 6.3.5.5). Catalysed by carbamoyl-phosphate synthase small subunit: ZMO1618.
  L-Glutamine => D-Glucosamine 6-phosphate. L-Glutamine + D-Fructose 6-phosphate <=> L-Glutamate + D-Glucosamine 6-phosphate (R00768, EC 2.6.1.16). Catalysed by glutamine---fructose-6-phosphate transaminase (isomerizing): ZMO0056.
  L-Glutamine => 5-Phosphoribosylamine. 5-Phosphoribosylamine + Diphosphate + L-Glutamate <=> L-Glutamine + 5-Phospho-alpha-D-ribose 1-diphosphate + H2O (R01072, EC 2.4.2.14). Catalysed by amidophosphoribosyltransferase: ZMO1557.
  L-Aspartate <=> Oxaloacetate. L-Aspartate + 2-Oxoglutarate <=> Oxaloacetate + L-Glutamate (R00355, EC 2.6.1.1). Catalysed by aspartate aminotransferase: ZMO0342.
  L-Aspartate => Oxaloacetate. L-Aspartate + H2O + Oxygen <=> Oxaloacetate + Ammonia + Hydrogen peroxide (R00357, EC 1.4.3.16). Catalysed by L-aspartate oxidase: ZMO0144.
  L-Aspartate => L-Alanine. L-Aspartate <=> L-Alanine + CO2 (R00397, EC 4.1.1.12). Catalysed by aspartate 4-decarboxylase: ZMO1682.
  L-Asparagine => L-Aspartate. L-Asparagine + H2O <=> L-Aspartate + Ammonia (R00485, EC 3.5.1.1). Catalysed by L-asparaginase: ZMO1683.
  L-Aspartate <=> D-Aspartate (R00491, EC 5.1.1.13). Catalysed by aspartate racemase: ZMO0371, ZMO1158.
  L-Aspartate => N6-(1,2-Dicarboxyethyl)-AMP. GTP + IMP + L-Aspartate <=> GDP + Orthophosphate + N6-(1,2-Dicarboxyethyl)-AMP (R01135, EC 6.3.4.4). Catalysed by adenylosuccinate synthase: ZMO1687.
  N6-(1,2-Dicarboxyethyl)-AMP => Fumarate. N6-(1,2-Dicarboxyethyl)-AMP <=> Fumarate + AMP (R01083, EC 4.3.2.2). Catalysed by adenylosuccinate lyase: ZMO0662.
  L-Aspartate => N-Carbamoyl-L-aspartate. Carbamoyl phosphate + L-Aspartate <=> Orthophosphate + N-Carbamoyl-L-aspartate (R01397, EC 2.1.3.2). Catalysed by aspartate carbamoyltransferase catalytic subunit: ZMO0791.
  L-Aspartate => N-(L-Arginino)succinate. ATP + L-Citrulline + L-Aspartate <=> AMP + Diphosphate + N-(L-Arginino)succinate (R01954, EC 6.3.4.5). Catalysed by argininosuccinate synthase: ZMO1036.
  N-(L-Arginino)succinate => Fumarate. N-(L-Arginino)succinate <=> Fumarate + L-Arginine (R01086, EC 4.3.2.1). Catalysed by argininosuccinate lyase: ZMO1770.

Compounds on the reference map, across all species
Ammonia; Pyruvate; L-Glutamate; 2-Oxoglutarate; Oxaloacetate; L-Alanine; Succinate; L-Aspartate; L-Glutamine; Fumarate; L-Asparagine; Citrate; Carbamoyl phosphate; Succinate semialdehyde; 4-Aminobutanoate; D-Glucosamine 6-phosphate; D-Aspartate; N-Carbamoyl-L-aspartate; 2-Oxoglutaramate; N-Acetyl-L-aspartate; 2-Oxosuccinamate; 5-Phosphoribosylamine; N-(L-Arginino)succinate; N6-(1,2-Dicarboxyethyl)-AMP; (S)-1-Pyrroline-5-carboxylate; N-Acetylaspartylglutamate; beta-Citryl-L-glutamate; N-Acetylaspartylglutamylglutamate

Related pathways
  Glycolysis / Gluconeogenesis; Citrate cycle (TCA cycle); Arginine biosynthesis; Purine metabolism; Pyrimidine metabolism; Glycine, serine and threonine metabolism; Monobactam biosynthesis; Lysine biosynthesis; Arginine and proline metabolism; Histidine metabolism; Cyanoamino acid metabolism; D-Amino acid metabolism; Glutathione metabolism; Amino sugar and nucleotide sugar metabolism; Pyruvate metabolism; Glyoxylate and dicarboxylate metabolism; Butanoate metabolism; C5-Branched dibasic acid metabolism; Nicotinate and nicotinamide metabolism; Pantothenate and CoA biosynthesis; Porphyrin metabolism; Nitrogen metabolism
